De Novo Triacylglycerol Biosynthesis TG(20:0/18:3(6Z,9Z,12Z)/20:3(5Z,8Z,11Z)) (SMP0019234, PW020109)

Organism: Homo sapiens
Category: Metabolic

Reactions
1. NADH + Dihydroxyacetone phosphate + Hydrogen Ion => NAD + Glycerol 3-phosphate; enzyme: Glycerol-3-phosphate dehydrogenase [NAD(+)], cytoplasmic (GPD1)
2. Eicosanoyl-CoA + Glycerol 3-phosphate => Coenzyme A + LPA(20:0/0:0); enzyme: Glycerol-3-phosphate acyltransferase 1, mitochondrial (GPAM)
3. LPA(20:0/0:0) + gamma-Linolenoyl-CoA => Coenzyme A + PA(20:0/18:3(6Z,9Z,12Z)); enzyme: 1-acyl-sn-glycerol-3-phosphate acyltransferase alpha (AGPAT1)
4. Water + PA(20:0/18:3(6Z,9Z,12Z)) => Phosphate + DG(20:0/18:3(6Z,9Z,12Z)/0:0); enzyme: Phosphatidate phosphatase LPIN1 (LPIN1)
5. Meadoyl-CoA + DG(20:0/18:3(6Z,9Z,12Z)/0:0) => Coenzyme A + TG(20:0/18:3(6Z,9Z,12Z)/20:3(5Z,8Z,11Z)); enzyme: Diacylglycerol O-acyltransferase 1 (DGAT1)

Linked pathways
Glycolysis via Dihydroxyacetone phosphate

Proteins
Glycerol-3-phosphate acyltransferase 1, mitochondrial (GPAM, Q9HCL2); Glycerol-3-phosphate dehydrogenase [NAD(+)], cytoplasmic (GPD1, P21695); 1-acyl-sn-glycerol-3-phosphate acyltransferase alpha (AGPAT1, Q99943); Diacylglycerol O-acyltransferase 1 (DGAT1, O75907); Phosphatidate phosphatase LPIN1 (LPIN1, Q14693)

Metabolites
Coenzyme A; DG(20:0/18:3(6Z,9Z,12Z)/0:0); Dihydroxyacetone phosphate; Eicosanoyl-CoA; Glycerol 3-phosphate; Hydrogen Ion; LPA(20:0/0:0); Meadoyl-CoA; NAD; NADH; PA(20:0/18:3(6Z,9Z,12Z)); Phosphate; TG(20:0/18:3(6Z,9Z,12Z)/20:3(5Z,8Z,11Z)); Water; gamma-Linolenoyl-CoA

Description
A triglyceride (TG, triacylglycerol, TAG, or triacylglyceride) is an ester derived from glycerol and three fatty acids. Triglycerides are the main constituents of body fat in humans and other animals, as well as vegetable fat. They are also present in the blood to enable the bidirectional transference of adipose fat and blood glucose from the liver, and are a major component of human skin oils. (Wikipedia) De novo biosynthesis of triglycerides is also known as the phosphatidic acid pathway, and it is mainly associated with the liver and adipose tissue. All membrane-localized enzymes are coloured dark green in the image. First, dihydroxyacetone phosphate (or glycerone phosphate) from glycolysis is used by the cytosolic enzyme glycerol-3-phosphate dehydrogenase [NAD(+)] to synthesize sn-glycerol 3-phosphate. Second, the mitochondrial outer membrane enzyme glycerol-3-phosphate acyltransferase esterifies an acyl-group to the sn-1 position of sn-glycerol 3-phosphate to form 1-acyl-sn-glycerol 3-phosphate (lysophosphatidic acid or LPA). The next three steps are localized to the endoplasmic reticulum membrane. The enzyme 1-acyl-sn-glycerol-3-phosphate acyltransferase converts LPA into phosphatidic acid (1,2-diacyl-sn-glycerol 3-phosphate) by esterifying an acyl-group to the sn-2 position of the glycerol backbone. Next, magnesium-dependent phosphatidate phosphatase catalyzes the conversion of phosphatidic acid into diacylglycerol. Last, the enzyme diacylglycerol O-acyltransferase synthesizes triacylglycerol from diacylglycerol and a fatty acyl-CoA.

References
PMID 18238778, PMID 21873652, PMID 16214399, PMID 8944226, PMID 24549054, PMID 7772607, PMID 14702039, PMID 17974005